iNdis (maureencarey/paradigm): Citric Acid Cycle
Organism: an organism or community that the file does not name
3 reactions.
The model file names no subsystems; reactions are grouped by the subsystem or pathway that their identifiers have in BiGG, VMH, KEGG or MetaCyc, so a group may be only a fragment of its pathway.

1. Fumarase, EC 4.2.1.2
   Fumarate + H2O -> L-Malate  (cytoplasm)

2. Malate dehydrogenase, EC 1.1.1.299, 1.1.1.37
   L-Malate + NAD+ <-> H+ + NADH + Oxaloacetate  (cytoplasm)

3. Citrate synthase, EC 2.3.3.16, 2.3.3.1, 2.3.3.3
   Acetyl-CoA + H2O + Oxaloacetate -> Citrate + CoA + H+  (cytoplasm)